Model Exported from COBRA Toolbox (emilpaulitz/PCM), a genome-scale metabolic model of Arabidopsis thaliana: subsystems with one or two reactions
The model file names no subsystems; reactions are grouped by the subsystem or pathway that their identifiers have in BiGG, VMH, KEGG or MetaCyc, so a group may be only a fragment of its pathway.

Amino acid metabolism: Lysine biosynthesis
- H2O + H+ + L-Glutamate + 2,3,4,5-Tetrahydrodipicolinate + 0.736784 prot_Q93ZN9 -> 2-Oxoglutarate + Diaminopimelate in the chloroplast. DAP aminotransferase, encoded by AGD2 [At4g33680].

fatty acid elongation -- saturated
- 1.10392 prot_Q9SIE3 + [FA0706] 18:0;O-acp [(R)-3-Hydroxyoctadecanoyl-(acyl-carrier-protein)] -> H2O + [FA0706] 18:1(2E)-acp [trans-Octadec-2-enoyl-(acyl-carrier-protein)] in the chloroplast. 3-hydroxyacyl-(acyl-carrier-protein) dehydratase, encoded by AT2G22230 [At2g22230].
- 1.0985 prot_Q9LX13 + [FA0706] 18:0;O-acp [(R)-3-Hydroxyoctadecanoyl-(acyl-carrier-protein)] -> H2O + [FA0706] 18:1(2E)-acp [trans-Octadec-2-enoyl-(acyl-carrier-protein)] in the chloroplast. 3-hydroxyacyl-(acyl-carrier-protein) dehydratase, encoded by AT5G10160 [At5g10160].

Cofactor biosynthesis: Nicotinate and Nicotinamide metabolism
- Adenosine triphosphate + NAD+ + 0.0776697 prot_Q9C5W3 -> H+ + Adenosine diphosphate + Nicotinamide adenine dinucleotide phosphate in the chloroplast. NAD kinase (EC 2.7.1.23), encoded by NADK2 [At1g21640].

(aminomethyl)phosphonate degradation
- H2O + Diphosphate, Pyrophosphate + 0.766299 prot_Q9LXC9 -> H+ + 2 Orthophosphate in the chloroplast. inorganic PPiase, encoded by PPa6 [At5g09650].

iron reduction and absorption
- Nicotinamide adenine dinucleotide - reduced + 2 Fe3+ + 1.73099 prot_Q3KTM0 -> H+ + NAD+ + 2 Fe2+ in the chloroplast. Fe2+:NAD+ oxidoreductase;, encoded by FRO7 [At5g49740]. Imported from aragem model, gpr from Uniprot

NAD/NADH phosphorylation and dephosphorylation
- Adenosine triphosphate + Nicotinamide adenine dinucleotide - reduced + 0.306794 prot_standard -> H+ + Adenosine diphosphate + Nicotinamide adenine dinucleotide phosphate - reduced in the chloroplast. ATP:NADH 2'-phosphotransferase, no gene assigned. Evidence and GPR from Uniprot or BRENDA

NADH repair
- Adenosine triphosphate + (6S)-6beta-Hydroxy-1,4,5,6-tetrahydronicotinamide-adenine dinucleotide + 41.9541 prot_Q94AF2 -> 3 H+ + Adenosine diphosphate + Orthophosphate + Nicotinamide adenine dinucleotide - reduced in the chloroplast. (6S)-6beta-hydroxy-1,4,5,6-tetrahydronicotinamide-adenine dinucleotide hydro-lyase (ATP-hydrolysing, NADH-forming), encoded by AT5G19150 [At5g19150]. Evidence and GPR from Uniprot or BRENDA

D-Glutamine and D-glutamate metabolism
- H+ + L-Glutamate + 0.306794 prot_standard -> D-Glutamate in the chloroplast. glutamate racemase, no gene assigned. Evidence exists only for production of D-glutamate, so there must be some way to get rid of it
- 0.306794 prot_standard + D-Glutamate -> H+ + L-Glutamate in the chloroplast. glutamate racemase (reversible), no gene assigned. Evidence exists only for production of D-glutamate, so there must be some way to get rid of it

trehalose biosynthesis I
- 0.306794 prot_standard + UDP-Glucose + D-Glucose 6-phosphate -> H+ + Uridine diphosphate + alpha,alpha'-Trehalose 6-phosphate in the chloroplast. UDP-glucose:D-glucose-6-phosphate 1-alpha-D-glucosyltransferase, no gene assigned. Evidence and GPR from Uniprot or BRENDA

beta-alanine biosynthesis II
- 4 H+ + Adenosine triphosphate + Coenzyme A + 0.00175458 prot_Q84P21 + Propanoate -> Adenosine 5-phosphate + Diphosphate, Pyrophosphate + Propanoyl-CoA in the chloroplast. Propanoate:CoA ligase (AMP-forming), encoded by OPCL1 [At1g20510].
- 4 H+ + Adenosine triphosphate + Coenzyme A + 0.00241989 prot_B9DGD6 + Propanoate -> Adenosine 5-phosphate + Diphosphate, Pyrophosphate + Propanoyl-CoA in the chloroplast. Propanoate:CoA ligase (AMP-forming), encoded by ACS [At5g36880].

D-Alanine metabolism
- H+ + 2-Oxoglutarate + D-Alanine + 0.0335498 prot_Q8L493 -> Pyruvate + D-Glutamate in the chloroplast. D-alanine:2-oxoglutarate aminotransferase, encoded by ADCL [At5g57850]. Imported from aragem model, gpr from Uniprot
- Pyruvate + D-Glutamate + 0.0335498 prot_Q8L493 -> H+ + 2-Oxoglutarate + D-Alanine in the chloroplast. D-alanine:2-oxoglutarate aminotransferase (reversible), encoded by ADCL [At5g57850]. Imported from aragem model, gpr from Uniprot

trichome monoterpenes biosynthesis
- 3 H+ + [PR0101] Isopentenyl_diphosphate + Dimethylallyl_diphosphate + 0.306794 prot_standard -> Diphosphate, Pyrophosphate + Neryl diphosphate in the chloroplast. dimethylallyl-diphosphate:isopentenyl-diphosphate dimethylallylcistransferase, no gene assigned. Evidence and GPR from Uniprot or BRENDA

starch degradation III
- Orthophosphate + Starch, X+3 glucose units + 0.325134 prot_Q94A41 -> Starch, X+2 glucose units + Glucose 1-phosphate in the chloroplast. 1,4-alpha-D-Glucan:orthophosphate alpha-D-glucosyltransferase, encoded by AMY3 [At1g69830].
- Starch, X+2 glucose units + Glucose 1-phosphate + 0.211709 prot_Q94A41 -> Orthophosphate + Starch, X+3 glucose units in the chloroplast. 1,4-alpha-D-Glucan:orthophosphate alpha-D-glucosyltransferase (reversible), encoded by AMY3 [At1g69830].

sedoheptulose bisphosphate bypass
- Adenosine triphosphate + 0.0456077 prot_Q8VYN6 + Sedoheptulose 7-phosphate -> H+ + Adenosine diphosphate + Sedoheptulose 1,7-bisphosphate in the chloroplast. ATP:Sedoheptulose 7-phosphate 1-phosphotransferase, encoded by PFK5 [At2g22480].
- Adenosine triphosphate + 0.0454925 prot_Q9FKG3 + Sedoheptulose 7-phosphate -> H+ + Adenosine diphosphate + Sedoheptulose 1,7-bisphosphate in the chloroplast. ATP:Sedoheptulose 7-phosphate 1-phosphotransferase, encoded by PFK4 [At5g61580].

Monoterpenoid biosynthesis
- Geranyl_diphosphate + 0.306794 prot_standard -> Diphosphate, Pyrophosphate + (S)-Limonene in the chloroplast. geranyl-diphosphate diphosphate-lyase [cyclizing; (4S)-limonene-forming], no gene assigned. Imported from aragem model, gpr from Uniprot
- H2O + Geranyl_diphosphate + 2.74813e+06 prot_Q84UV0 -> Diphosphate, Pyrophosphate + (+)-Linalool in the chloroplast. geranyl-diphosphate diphosphate-lyase [(3S)-linalool-forming], encoded by TPS14 [At1g61680]. Evidence and GPR from Uniprot or BRENDA

Tryptophan metabolism
- [FA0705] CoA 2:0 [Acetyl coenzyme A] + Serotonin + 0.234352 prot_Q9C666 -> Coenzyme A + N-Acetylserotonin in the chloroplast. acetyl-CoA:aralkylamine N-acetyltransferase, encoded by AT1G26220 [At1g26220]. Imported from aragem model, gpr from Uniprot
- [FA0705] CoA 2:0 [Acetyl coenzyme A] + Serotonin + 0.307261 prot_Q7X9V3 -> Coenzyme A + N-Acetylserotonin in the chloroplast. acetyl-CoA:aralkylamine N-acetyltransferase, encoded by NSI [At1g32070]. Imported from aragem model, gpr from Uniprot

superpathway of seleno-compound metabolism
- O-Acetyl-L-serine + 0.0498755 prot_P47999 + Hydrogen selenide -> H+ + Acetate + L-Selenocysteine in the chloroplast. O3-Acetyl-L-serine acetate-lyase (adding hydrogen sulfide), encoded by OASB [At2g43750].
- O-Acetyl-L-serine + 0.0516774 prot_O22682 + Hydrogen selenide -> H+ + Acetate + L-Selenocysteine in the chloroplast. O3-Acetyl-L-serine acetate-lyase (adding hydrogen sulfide), encoded by CS26 [At3g03630].

superpathway of branched chain amino acid biosynthesis
- Nicotinamide adenine dinucleotide phosphate + (R)-2,3-dihydroxy-3-methylbutanoate + 3.93901 prot_Q05758 -> H+ + Nicotinamide adenine dinucleotide phosphate - reduced + 2-Acetolactate in the chloroplast. (R)-2,3-dihydroxy-3-methylbutanoate:NADP+ oxidoreductase (isomerizing), encoded by AT3G58610 [At3g58610].
- H+ + Nicotinamide adenine dinucleotide phosphate - reduced + 2-Acetolactate + 12.6611 prot_Q05758 -> Nicotinamide adenine dinucleotide phosphate + (R)-2,3-dihydroxy-3-methylbutanoate in the chloroplast. (R)-2,3-dihydroxy-3-methylbutanoate:NADP+ oxidoreductase (isomerizing) (reversible), encoded by AT3G58610 [At3g58610].

superpathway of purine nucleotides de novo biosynthesis II
- Adenosine triphosphate + Formate + 5-phosphoribosylglycineamide + 0.306794 prot_standard -> H+ + Adenosine diphosphate + Orthophosphate + 5-phosphoribosyl-formylglycinamide in the chloroplast. formate:N1-(5-phospho-beta-D-ribosyl)glycinamide ligase (ADP-forming), no gene assigned. Evidence and GPR from Uniprot or BRENDA

1D-myo-inositol hexakisphosphate biosynthesis III (Spirodela polyrrhiza)
- H+ + Adenosine triphosphate + 0.306794 prot_standard + myo-Inositol -> Adenosine diphosphate + 1D-myo-Inositol 3-phosphate in the chloroplast. ATP:1D-myo-inositol 3-phosphotransferase;, no gene assigned. Evidence and GPR from Uniprot or BRENDA

ophiobolin F biosynthesis
- 3 H+ + [PR0101] Isopentenyl_diphosphate + Geranylgeranyl_diphosphate + 0.306794 prot_standard -> Diphosphate, Pyrophosphate + all-trans-Pentaprenyl diphosphate in the chloroplast. geranylgeranyl-diphosphate:isopentenyl-diphosphate transtransferase, no gene assigned. Imported from aragem model, gpr from Uniprot

UREA CYCLE
- 2 Adenosine triphosphate + Ammonia + Bicarbonate + 7.07827 prot_Q42601 -> 2 H+ + 2 Adenosine diphosphate + Orthophosphate + Carbamoyl phosphate in the chloroplast. rxn07456, encoded by CARB [At1g29900].
- 2 Adenosine triphosphate + Ammonia + Bicarbonate + 2.56313 prot_Q9LVW7 -> 2 H+ + 2 Adenosine diphosphate + Orthophosphate + Carbamoyl phosphate in the chloroplast. rxn07456, encoded by CARA [At3g27740].

superpathway of cytosolic glycolysis (plants), pyruvate dehydrogenase and TCA cycle
- NAD+ + 2-Oxoglutarate + Coenzyme A + 0.306794 prot_standard -> CO2 + Nicotinamide adenine dinucleotide - reduced + Succinyl-CoA in the chloroplast. 2-oxoglutarate:NAD+ 2-oxidoreductase (CoA-succinylating);, no gene assigned. Evidence and GPR from Uniprot or BRENDA

ascorbate glutathione cycle
- Hydrogen peroxide + 2 Ascorbate + 0.0183956 prot_Q42593 -> 2 H2O + 2 Monodehydroascorbate in the chloroplast. L-ascorbate peroxidase, encoded by TAPX [At1g77490].
- Hydrogen peroxide + 2 Ascorbate + 0.0161267 prot_Q42592 -> 2 H2O + 2 Monodehydroascorbate in the chloroplast. L-ascorbate peroxidase, encoded by SAPX [At4g08390].

NADPH repair (eukaryotes)
- Adenosine triphosphate + (6S)-6beta-Hydroxy-1,4,5,6-tetrahydronicotinamide-adenine dinucleotide phosphate + 32.0825 prot_Q94AF2 -> H+ + Adenosine diphosphate + Orthophosphate + Nicotinamide adenine dinucleotide phosphate - reduced in the chloroplast. (6S)-6beta-hydroxy-1,4,5,6-tetrahydronicotinamide-adenine-dinucleotide-phosphate hydro-lyase (ATP-hydrolysing; NADPH-forming), encoded by AT5G19150 [At5g19150]. Evidence and GPR from Uniprot or BRENDA

plastoquinol-9 biosynthesis I
- Adenosylmethionine + 0.150496 prot_Q9LY74 + 2-Methyl-6-solanyl-1,4-benzoquinol -> H+ + Plastoquinol-9 + Adenosylhomocysteine in the chloroplast. S-adenosyl-L-methionine:2-methyl-6-solanyl-1,4-benzoquinol C3-methyltransferase, encoded by APG1 [At3g63410].

Sulfolipid Biosynthesis
- H+ + Sulfite + UDP-Glucose + 147.539 prot_O48917 -> H2O + UDP-6-sulfoquinovose in the chloroplast. UDP-sulfoquinovose synthase (EC 3.13.1.1), encoded by SQD1 [At4g33030].

Pentose and glucuronate interconversions
- H+ + Glucose 1-phosphate + Uridine triphosphate + 0.0435603 prot_F4IY62 -> Diphosphate, Pyrophosphate + UDP-Glucose in the chloroplast. UDPG pyrophosphorylase, encoded by UGP3 [At3g56040].
- Diphosphate, Pyrophosphate + UDP-Glucose + 0.0435603 prot_F4IY62 -> H+ + Glucose 1-phosphate + Uridine triphosphate in the chloroplast. UDPG pyrophosphorylase (reversible), encoded by UGP3 [At3g56040].